Lactobacillus brevis strain ZG1 (Tjmoutinho/Lactobacillus): Ubiquinone and other terpenoid-quinone biosynthesis
Organism: Levilactobacillus brevis
9 reactions and 4 genes.
The model file names no subsystems; reactions are grouped by the subsystem or pathway that their identifiers have in BiGG, VMH, KEGG or MetaCyc, so a group may be only a fragment of its pathway.

reaction | equation | compartment | EC | gene rule | PMID
L-Tyrosine:2-oxoglutarate aminotransferase | 2-Oxoglutarate + L-Tyrosine <-> L-Glutamate + p-hydroxyphenylpyruvate | cytosol | 2.6.1.1, 2.6.1.5, 2.6.1.57 | 1580_._170_._peg_._146 or 1580_._170_._peg_._1782 | -
O-Succinylbenzoate:CoA ligase (AMP-forming) | ATP + CoA + Succinylbenzoate -> PPi + AMP + H+ + Succinylbenzoyl-CoA | cytosol | 6.2.1.26 | 1580_._170_._peg_._2282 | -
4-(2-carboxyphenyl)-4-oxobutanoyl-CoA dehydratase (cyclizing) | H+ + Succinylbenzoyl-CoA -> H2O + 1,4-Dihydroxy-2-naphthoyl-CoA | cytosol | 4.1.3.36 | 1580_._170_._peg_._2283 | -
rxn03397_c | S-Adenosyl-L-methionine + 2-Octaprenyl-6-methoxy-1,4-benzoquinone -> S-Adenosyl-homocysteine + H+ + 2-Octaprenyl-3-methyl-6-methoxy-1,4-benzoquinone | cytosol | 2.1.1.201 | - | -
2-Octaprenyl-3-methyl-6-methoxy-1,4-benzoquinone ,NADPH2:oxygen oxidoreductase | NADPH + O2 + H+ + 2-Octaprenyl-3-methyl-6-methoxy-1,4-benzoquinone -> H2O + NADP + 2-Octaprenyl-3-methyl-5-hydroxy-6-methoxy-1,4-benzoquinone | cytosol | 1.14.13.- | - | -
3-demethylubiquinone-9 3-o-methyltransferase | S-Adenosyl-L-methionine + 2-Octaprenyl-3-methyl-5-hydroxy-6-methoxy-1,4-benzoquinone -> S-Adenosyl-homocysteine + H+ + Ubiquinone-8 | cytosol | 2.1.1.64 | - | -
S-adenosyl-L-methionine:3-(all-trans-octaprenyl)benzene-1,2-diol 2-O-methyltransferase | S-Adenosyl-L-methionine + 2-Octaprenyl-6-hydroxyphenol -> S-Adenosyl-homocysteine + H+ + 2-Octaprenyl-6-methoxyphenol | cytosol | 2.1.1.222 | - | -
all-trans-octaprenyl-diphosphate:4-hydroxybenzoate 3-octaprenyltransferase | 4-Hydroxybenzoate + Farnesylfarnesylgeraniol -> PPi + H+ + 3-Octaprenyl-4-hydroxybenzoate | cytosol | 2.5.1.-, 2.5.1.39 | - | -
3-octaprenyl-4-hydroxybenzoate carboxy-lyase | H+ + 3-Octaprenyl-4-hydroxybenzoate -> CO2 + 2-Octaprenylphenol | cytosol | 4.1.1.- | - | -